L-phenylalanine degradation IV (mammalian, via side chain) in an organism or community that the file does not name
Subsystem of azospira_genomic (mishakula-group/community_sampling), a genome-scale metabolic model of an organism or community that the file does not name. It holds 14 reactions and 6 genes.
The model file names no subsystems; reactions are grouped by the subsystem or pathway that their identifiers have in BiGG, VMH, KEGG or MetaCyc, so a group may be only a fragment of its pathway.

1. Tryptamine:oxygen oxidoreductase(deaminating), EC 1.4.3.22
   H2O0 [oryzae_c] + O20 [oryzae_c] + Tryptamine0 [oryzae_c] + 0.01 oryzae_TRYPTAOX_oryzae_c upper bound [fraction_reaction] → H2O20 [oryzae_c] + NH30 [oryzae_c] + Indoleacetaldehyde0 [oryzae_c]

2. Phenylacetaldehyde:NAD+ oxidoreductase, EC 1.2.1.5
   H2O0 [oryzae_c] + NAD0 [oryzae_c] + alpha-Tolualdehyde0 [oryzae_c] + 0.01 oryzae_ALDD19xr_oryzae_c upper bound [fraction_reaction] ⇌ H+0 [oryzae_c] + NADH0 [oryzae_c] + PACT0 [oryzae_c] + 0.01 oryzae_ALDD19xr_oryzae_c lower bound [fraction_reaction]
   Genes: oryzae_NC_016616_1_104461_103052 or oryzae_NC_016616_1_1524762_1526264 or oryzae_NC_016616_1_445448_444015

3. primary-amine oxidase, EC 1.4.3.22
   H2O0 [oryzae_c] + O20 [oryzae_c] + 1,3-Propanediamine0 [oryzae_c] + 0.01 oryzae_rxn02250_oryzae_c0_oryzae_c upper bound [fraction_reaction] → H2O20 [oryzae_c] + NH30 [oryzae_c] + 3-Aminopropanal0 [oryzae_c]

4. L-Aspartate:2-oxoglutarate aminotransferase, EC 2.6.1.1, 2.6.1.57, 2.6.1.27
   2-Oxoglutarate0 [oryzae_c] + L-Aspartate0 [oryzae_c] + 0.01 oryzae_ASPATh_oryzae_c upper bound [fraction_reaction] ⇌ L-Glutamate0 [oryzae_c] + Oxaloacetate0 [oryzae_c] + 0.01 oryzae_ASPATh_oryzae_c lower bound [fraction_reaction]
   Genes: oryzae_NC_016616_1_2006561_2005374 or oryzae_NC_016616_1_2593136_2591949

5. L-Tryptophan:2-oxoglutarate aminotransferase, EC 2.6.1.1, 2.6.1.57, 2.6.1.27
   2-Oxoglutarate0 [oryzae_c] + L-Tryptophan0 [oryzae_c] + 0.01 oryzae_TRPTA_oryzae_c upper bound [fraction_reaction] ⇌ L-Glutamate0 [oryzae_c] + Indolepyruvate0 [oryzae_c] + 0.01 oryzae_TRPTA_oryzae_c lower bound [fraction_reaction]
   Genes: oryzae_NC_016616_1_2006561_2005374 or oryzae_NC_016616_1_2593136_2591949

6. L-Phenylalanine:2-oxoglutarate aminotransferase, EC 2.6.1.57
   2-Oxoglutarate0 [oryzae_c] + L-Phenylalanine0 [oryzae_c] + 0.01 oryzae_rxn00493_oryzae_c0_oryzae_c upper bound [fraction_reaction] ⇌ L-Glutamate0 [oryzae_c] + Phenylpyruvate0 [oryzae_c] + 0.01 oryzae_rxn00493_oryzae_c0_oryzae_c lower bound [fraction_reaction]
   Genes: oryzae_NC_016616_1_2006561_2005374 or oryzae_NC_016616_1_2593136_2591949

7. L-tyrosine:2-oxoglutarate aminotransferase, EC 2.6.1.57
   2-Oxoglutarate0 [oryzae_c] + L-Tyrosine0 [oryzae_c] + 0.01 oryzae_TYRTA_oryzae_c upper bound [fraction_reaction] ⇌ L-Glutamate0 [oryzae_c] + p-hydroxyphenylpyruvate0 [oryzae_c] + 0.01 oryzae_TYRTA_oryzae_c lower bound [fraction_reaction]
   Genes: oryzae_NC_016616_1_2006561_2005374 or oryzae_NC_016616_1_2593136_2591949

8. L-Cysteine:2-oxoglutarate aminotransferase, EC 2.6.1.1, 2.6.1.57, 2.6.1.27
   2-Oxoglutarate0 [oryzae_c] + L-Cysteine0 [oryzae_c] + 0.01 oryzae_CYSAT_oryzae_c upper bound [fraction_reaction] ⇌ L-Glutamate0 [oryzae_c] + Mercaptopyruvate0 [oryzae_c] + 0.01 oryzae_CYSAT_oryzae_c lower bound [fraction_reaction]
   Genes: oryzae_NC_016616_1_2006561_2005374 or oryzae_NC_016616_1_2593136_2591949

9. L-cysteate:2-oxoglutarate aminotransferase, EC 2.6.1.1, 2.6.1.57, 2.6.1.27
   2-Oxoglutarate0 [oryzae_c] + L-Cysteate0 [oryzae_c] + 0.01 oryzae_AATC_oryzae_c upper bound [fraction_reaction] ⇌ L-Glutamate0 [oryzae_c] + 3-Sulfopyruvate0 [oryzae_c] + 0.01 oryzae_AATC_oryzae_c lower bound [fraction_reaction]
   Genes: oryzae_NC_016616_1_2006561_2005374 or oryzae_NC_016616_1_2593136_2591949

10. 3-sulfino-L-alanine:2-oxoglutarate aminotransferase, EC 2.6.1.1, 2.6.1.57, 2.6.1.27
   2-Oxoglutarate0 [oryzae_c] + 3-Sulfinoalanine0 [oryzae_c] + 0.01 oryzae_rxn01906_oryzae_c0_oryzae_c upper bound [fraction_reaction] ⇌ L-Glutamate0 [oryzae_c] + 3-Sulfinopyruvate0 [oryzae_c] + 0.01 oryzae_rxn01906_oryzae_c0_oryzae_c lower bound [fraction_reaction]
   Genes: oryzae_NC_016616_1_2006561_2005374 or oryzae_NC_016616_1_2593136_2591949

11. 5-Hydroxy-L-tryptophan:2-oxoglutarate aminotransferase, EC 2.6.1.1, 2.6.1.57, 2.6.1.27
   2-Oxoglutarate0 [oryzae_c] + 5-Hydroxy-L-tryptophan0 [oryzae_c] + 0.01 oryzae_rxn01947_oryzae_c0_oryzae_c upper bound [fraction_reaction] ⇌ L-Glutamate0 [oryzae_c] + 5-Hydroxyindolepyruvate0 [oryzae_c] + 0.01 oryzae_rxn01947_oryzae_c0_oryzae_c lower bound [fraction_reaction]
   Genes: oryzae_NC_016616_1_2006561_2005374 or oryzae_NC_016616_1_2593136_2591949

12. R07396, EC 2.6.1.57
   L-Glutamate0 [oryzae_c] + 4-methylthio 2-oxobutyrate0 [oryzae_c] + 0.01 oryzae_ARAT_oryzae_c upper bound [fraction_reaction] ⇌ 2-Oxoglutarate0 [oryzae_c] + L-Methionine0 [oryzae_c] + 0.01 oryzae_ARAT_oryzae_c lower bound [fraction_reaction]
   Genes: oryzae_NC_016616_1_2006561_2005374 or oryzae_NC_016616_1_2593136_2591949

13. L-erythro-4-hydroxyglutamate:2-oxoglutarate aminotransferase, EC 2.6.1.1, 2.6.1.57, 2.6.1.27
   2-Oxoglutarate0 [oryzae_c] + L-erythro-4-Hydroxyglutamate0 [oryzae_c] + 0.01 oryzae_rxn15507_oryzae_c0_oryzae_c upper bound [fraction_reaction] ⇌ L-Glutamate0 [oryzae_c] + D-4-Hydroxy-2-oxoglutarate0 [oryzae_c] + 0.01 oryzae_rxn15507_oryzae_c0_oryzae_c lower bound [fraction_reaction]
   Genes: oryzae_NC_016616_1_2006561_2005374 or oryzae_NC_016616_1_2593136_2591949

14. L-arogenate:2-oxoglutarate aminotransferase, EC 2.6.1.57
   Oxaloacetate0 [oryzae_c] + Pretyrosine0 [oryzae_c] + 0.01 oryzae_rxn01270_oryzae_c0_oryzae_c upper bound [fraction_reaction] ⇌ L-Aspartate0 [oryzae_c] + Prephenate0 [oryzae_c] + 0.01 oryzae_rxn01270_oryzae_c0_oryzae_c lower bound [fraction_reaction]
   Genes: oryzae_NC_016616_1_133158_134297 or oryzae_NC_016616_1_2006561_2005374 or oryzae_NC_016616_1_2593136_2591949